519441.6 (emmamglass/Bacterial_Pathogens_GENRE_Database): D-Glutamine and D-glutamate metabolism
Organism: Streptobacillus moniliformis DSM 12112
3 reactions and 3 genes.
The model file names no subsystems; reactions are grouped by the subsystem or pathway that their identifiers have in BiGG, VMH, KEGG or MetaCyc, so a group may be only a fragment of its pathway.
Gene identifiers with a prefix, such as smf:Smon_0089, appear to be sequence matches in KEGG and can belong to other species.

- L-Alanine + UDP-MurNAc + ATP => UDP-N-acetylmuramoyl-L-alanine + ADP + Phosphate + H+ in the cytosol. UDP-N-acetylmuramate:L-alanine ligase (ADP-forming) (EC 6.3.2.8), encoded by smf:Smon_0089.
- D-Glutamate + UDP-N-acetylmuramoyl-L-alanine + ATP => UDP-N-acetylmuramoyl-L-alanyl-D-glutamate + ADP + Phosphate + H+ in the cytosol. UDP-N-acetylmuramoyl-L-alanine:D-glutamate ligase(ADP-forming) (EC 6.3.2.9), encoded by smf:Smon_0027.
- L-Glutamate <=> D-Glutamate in the cytosol. Glutamate Racemase (EC 5.1.1.3), encoded by smf:Smon_0638.